Pathway: Methane metabolism - Brucella suis ATCC 23445
KEGG pathway bmt00680
Organism: Brucella suis ATCC 23445 (Prokaryotes > Bacteria > Alphaproteobacteria > Brucella)
Projected from a reference pathway through KEGG orthologs, so not all of it need apply to this organism.
Class: Metabolism > Energy metabolism

Methane is metabolized principally by methanotrophs and methanogens in the global carbon cycle. Methanotrophs consume methane as the only source of carbon, while methanogens produce methane as a metabolic byproduct. Methylotrophs, which are microorganisms that can obtain energy for growth by oxidizing one-carbon compounds, such as methanol and methane, are situated between methanotrophs and methanogens. Methanogens can obtain energy for growth by converting a limited number of substrates to methane under anaerobic conditions. Three types of methanogenic pathways are known: CO2 to methane, methanol to methane, and acetate to methane. Methanogens use 2-mercaptoethanesulfonate (CoM; coenzyme M) as the terminal methyl carrier in methanogenesis and have four enzymes for CoM biosynthesis. Coenzyme B-Coenzyme M heterodisulfide reductase (Hdr), requiring for the final reaction steps of methanogenic pathway, is divided into two types: cytoplasmic HdrABC in most methanogens and membrane-bound HdrED in Methanosarcina species. In methanotrophs and methyltrophs methane is oxidized to form formaldehyde, which is at the diverging point for further oxidation to CO2 for energy source and assimilation for biosynthesis. There are three pathways that convert formaldehyde to C2 or C3 compounds: serine pathway, ribulose monophosphate pathway, and xylulose monophosphate pathway. The first two pathways are found in prokaryotes and the third is found in yeast. As a special case of methylotrophs, various amines can be used as carbon sources in trimethylamine metabolism.

Serine biosynthesis, glycerate-3P => serine (module M00020, complete in this genome):
(1) 3-Phospho-D-glycerate => 3-Phosphonooxypyruvate. 3-Phospho-D-glycerate + NAD+ <=> 3-Phosphonooxypyruvate + NADH + H+ (R01513, EC 1.1.1.95). Catalysed by D-3-phosphoglycerate dehydrogenase / 2-oxoglutarate reductase: serA (BSUIS_B1160), BSUIS_B0454.
(2) 3-Phosphonooxypyruvate => O-Phospho-L-serine. O-Phospho-L-serine + 2-Oxoglutarate <=> 3-Phosphonooxypyruvate + L-Glutamate (R04173, EC 2.6.1.52). Catalysed by phosphoserine aminotransferase: BSUIS_B1162.
(3) O-Phospho-L-serine => L-Serine. O-Phospho-L-serine + H2O <=> L-Serine + Orthophosphate (R00582, EC 3.1.3.3). Catalysed by phosphoserine phosphatase: serB (BSUIS_A1442).

Formaldehyde assimilation, xylulose monophosphate pathway (module M00344, partly present):
(1) Formaldehyde => Glycerone. Reaction R01440. No gene is listed for this step.
(2) Glycerone => Glycerone phosphate. Reaction R01011. No gene is listed for this step.
(3) Glycerone phosphate <=> D-Fructose 1,6-bisphosphate. D-Fructose 1,6-bisphosphate <=> Glycerone phosphate + D-Glyceraldehyde 3-phosphate (R01068, EC 4.1.2.13). Catalysed by fructose-bisphosphate aldolase, class II: fba (BSUIS_B0864).
(4) D-Fructose 1,6-bisphosphate => D-Fructose 6-phosphate. D-Fructose 1,6-bisphosphate + H2O <=> D-Fructose 6-phosphate + Orthophosphate (R00762, EC 3.1.3.11). Catalysed by fructose-1,6-bisphosphatase I: BSUIS_B0865; fructose-1,6-bisphosphatase II / sedoheptulose-1,7-bisphosphatase: glpX (BSUIS_A1322).

Further reactions:
* Glycine => L-Serine. 5,10-Methylenetetrahydrofolate + Glycine + H2O <=> Tetrahydrofolate + L-Serine (R00945, EC 2.1.2.1). Catalysed by glycine hydroxymethyltransferase: glyA (BSUIS_A0799).
* D-Glycerate => 2-Phospho-D-glycerate. D-Glycerate + ATP <=> 2-Phospho-D-glycerate + ADP (R08572, EC 2.7.1.165). Catalysed by glycerate 2-kinase: ttuD (BSUIS_A0386).
* 2-Phospho-D-glycerate <=> Phosphoenolpyruvate. 2-Phospho-D-glycerate <=> Phosphoenolpyruvate + H2O (R00658, EC 4.2.1.11). Catalysed by enolase 1/2/3: eno (BSUIS_A1181).
* Oxaloacetate => (S)-Malate. (S)-Malate + NAD+ <=> Oxaloacetate + NADH + H+ (R00342, EC 1.1.1.37). Catalysed by malate dehydrogenase: mdh (BSUIS_A1767).
* Acetate <=> Acetyl phosphate. ATP + Acetate <=> ADP + Acetyl phosphate (R00315, EC 2.7.2.1). Catalysed by acetate kinase: ackA (BSUIS_B0391).
* Acetate <=> Acetyl-CoA. ATP + Acetate + CoA <=> AMP + Diphosphate + Acetyl-CoA (R00235, EC 6.2.1.1). Catalysed by acetyl-CoA synthetase: acsA (BSUIS_B1289), BSUIS_B0451.
* (2R)-3-Sulfolactate => 3-Sulfopyruvate. (2R)-3-Sulfolactate + NAD+ <=> 3-Sulfopyruvate + NADH + H+ (R07136, EC 1.1.1.37). Catalysed by malate dehydrogenase: mdh.
* L-Serine => 5,10-Methylenetetrahydromethanopterin. L-Serine + 5,6,7,8-Tetrahydromethanopterin <=> 5,10-Methylenetetrahydromethanopterin + Glycine + H2O (R09099, EC 2.1.2.1). Catalysed by glycine hydroxymethyltransferase: glyA.
* 2-Phospho-D-glycerate <=> 3-Phospho-D-glycerate (R01518, EC 5.4.2.11). Catalysed by 2,3-bisphosphoglycerate-dependent phosphoglycerate mutase: BSUIS_B1047.

Modules complete in this genome:
* Serine biosynthesis, glycerate-3P => serine (M00020)
